One subsystem of pst_feeder (gregmedlock/psy_recon), a genome-scale metabolic model of an organism or community that the file does not name: 3 reactions and 3 genes.
The model file names no subsystems; reactions are grouped by the subsystem or pathway that their identifiers have in BiGG, VMH, KEGG or MetaCyc, so a group may be only a fragment of its pathway.

reaction | equation | compartment | EC | gene rule | PMID
glutathione gamma-glutamylaminopeptidase | GSH + H2O <-> Cys-Gly + L-Glutamate | cytosol | 2.3.2.2, 3.4.19.13 | PSPTO_0787 | -
L-Glutamate:L-cysteine gamma-ligase (ADP-forming) | L-Cysteine + ATP + L-Glutamate -> ADP + Phosphate + H+ + gamma-Glutamylcysteine | cytosol | 6.3.2.2 | PSPTO_0325 | -
gamma-L-Glutamyl-L-cysteine:glycine ligase (ADP-forming) | Glycine + gamma-Glutamylcysteine + ATP -> ADP + Phosphate + GSH + H+ | cytosol | 6.3.2.3 | PSPTO_5035 | -

Genes: PSPTO_0787, PSPTO_5035, PSPTO_0325

Subsystem: Glutathione metabolism